One subsystem of EMBL GEMs Muricauda lutaonensis CC HSB 11, a genome-scale metabolic model of Muricauda lutaonensis CC HSB 11: 22 reactions and 21 genes.
The model file names no subsystems; reactions are grouped by the subsystem or pathway that their identifiers have in BiGG, VMH, KEGG or MetaCyc, so a group may be only a fragment of its pathway.

reaction | equation | compartment | EC | gene rule | PMID
Adenylosuccinate synthase | L-Aspartate + GTP + IMP -> N6-(1,2-Dicarboxyethyl)-AMP + GDP + 2 H+ + Phosphate | cytosol | 6.3.4.4 | WP_045800794.1 | -
Adenylsuccinate lyase | N6-(1,2-Dicarboxyethyl)-AMP <-> AMP + Fumarate | cytosol | 4.3.2.2 | WP_045800613.1 | -
Adenylosuccinate lyase | (S)-2-[5-Amino-1-(5-phospho-D-ribosyl)imidazole-4-carboxamido]succinate <-> 5-Amino-1-(5-Phospho-D-ribosyl)imidazole-4-carboxamide + Fumarate | cytosol | 4.3.2.2 | WP_045800613.1 | -
Phosphoribosylaminoimidazolecarboxamide formyltransferase | 10-Formyltetrahydrofolate + 5-Amino-1-(5-Phospho-D-ribosyl)imidazole-4-carboxamide <-> 5-Formamido-1-(5-phospho-D-ribosyl)imidazole-4-carboxamide + 5,6,7,8-Tetrahydrofolate | cytosol | 2.1.2.3 | WP_045801355.1 | -
IMP cyclohydrolase | H2O + IMP <-> 5-Formamido-1-(5-phospho-D-ribosyl)imidazole-4-carboxamide | cytosol | 3.5.4.10 | WP_045801355.1 | -
Phosphoribosylglycinamide formyltransferase | 10-Formyltetrahydrofolate + N1-(5-Phospho-D-ribosyl)glycinamide <-> N2-Formyl-N1-(5-phospho-D-ribosyl)glycinamide + H+ + 5,6,7,8-Tetrahydrofolate | cytosol | 2.1.2.2 | WP_045801598.1 | -
Phosphoribosylformylglycinamidine synthase | ATP + N2-Formyl-N1-(5-phospho-D-ribosyl)glycinamide + L-Glutamine + H2O -> ADP + 2-(Formamido)-N1-(5-phospho-D-ribosyl)acetamidine + L-Glutamate + H+ + Phosphate | cytosol | 6.3.5.3 | WP_045800646.1 | -
Phosphoribosylaminoimidazole synthase | ATP + 2-(Formamido)-N1-(5-phospho-D-ribosyl)acetamidine -> ADP + 5-amino-1-(5-phospho-D-ribosyl)imidazole + 2 H+ + Phosphate | cytosol | 6.3.3.1 | WP_045800992.1 or WP_045801702.1 | -
Aspartate carbamoyltransferase | L-Aspartate + Carbamoyl phosphate -> N-Carbamoyl-L-aspartate + H+ + Phosphate | cytosol | 2.1.3.2 | WP_045800823.1 | -
Dihydroorotase | (S)-Dihydroorotate + H2O <-> N-Carbamoyl-L-aspartate + H+ | cytosol | 3.5.2.3 | WP_045801445.1 or WP_045802800.1 | -
CTP synthase (glutamine) | ATP + L-Glutamine + H2O + UTP -> ADP + CTP + L-Glutamate + 2 H+ + Phosphate | cytosol | 6.3.4.2 | WP_045802561.1 | -
Dihydoorotic acid dehydrogenase (quinone8) | (S)-Dihydroorotate + Ubiquinone-8 -> Orotate + Ubiquinol-8 | cytosol | - | WP_045800933.1 | -
Orotate phosphoribosyltransferase | Orotidine 5'-phosphate + Diphosphate <-> Orotate + 5-Phospho-alpha-D-ribose 1-diphosphate | cytosol | 2.4.2.10 | WP_045802415.1 | -
Glutamine phosphoribosyldiphosphate amidotransferase | L-Glutamine + H2O + 5-Phospho-alpha-D-ribose 1-diphosphate -> L-Glutamate + Diphosphate + 5-Phospho-beta-D-ribosylamine | cytosol | 2.4.2.14 | WP_045801601.1 | -
Phosphoribosylglycinamide synthase | ATP + Glycine + 5-Phospho-beta-D-ribosylamine <-> ADP + N1-(5-Phospho-D-ribosyl)glycinamide + H+ + Phosphate | cytosol | 6.3.4.13 | WP_045801702.1 | -
Dihydroorotic acid (menaquinone-8) | (S)-Dihydroorotate + Menaquinone 8 -> Menaquinol 8 + Orotate | cytosol | - | WP_045800933.1 | -
Dihydoorotic acid dehydrogenase  irreversible | (S)-Dihydroorotate + O2 -> Hydrogen peroxide + Orotate | cytosol | 1.3.99.11 | WP_045800933.1 | -
IMP dehydrogenase | H2O + IMP + Nicotinamide adenine dinucleotide -> H+ + Nicotinamide adenine dinucleotide - reduced + Xanthosine 5'-phosphate | cytosol | 1.1.1.205 | WP_045800930.1 or WP_045802113.1 or WP_045802699.1 | -
GMP synthase | ATP + L-Glutamine + H2O + Xanthosine 5'-phosphate -> AMP + L-Glutamate + GMP + 2 H+ + Diphosphate | cytosol | 6.3.5.2 | WP_045802570.1 | -
Guanylate kinase  GMPdATP | DATP + GMP <-> DADP + GDP | cytosol | 2.7.4.8 | WP_045801858.1 | -
Orotidine-5'-phosphate decarboxylase | H+ + Orotidine 5'-phosphate -> CO2 + UMP | cytosol | 4.1.1.23 | WP_045800985.1 | -
Phosphoribosylaminoimidazolesuccinocarboxamide synthase | 5-amino-1-(5-phospho-D-ribosyl)imidazole-4-carboxylate + L-Aspartate + ATP -> (S)-2-[5-Amino-1-(5-phospho-D-ribosyl)imidazole-4-carboxamido]succinate + ADP + H+ + Phosphate | cytosol | 6.3.2.6 | WP_045802694.1 | -

Genes: WP_045800613.1, WP_045800794.1, WP_045801355.1, WP_045800823.1, WP_045802561.1, WP_045800933.1, WP_045801445.1, WP_045802800.1, WP_045801598.1, WP_045801858.1, WP_045801601.1, WP_045802570.1, WP_045800930.1, WP_045802113.1, WP_045802699.1, WP_045800985.1, WP_045802415.1, WP_045801702.1, WP_045800992.1, WP_045802694.1, WP_045800646.1

Subsystem: Purine and Pyrimidine Biosynthesis